One subsystem of 148 (SBRG/bigg_models), a genome-scale metabolic model of an organism or community that the file does not name: 14 reactions and 21 genes.

1. Fumarate reductase, EC 1.3.99.1
   2-Demethylmenaquinol 8 + Fumarate -> Succinate + 2-Demethylmenaquinone 8  (cytosol)
   Genes: EcSMS35_4622 and EcSMS35_4623 and EcSMS35_4624 and EcSMS35_4625

2. Succinyl-CoA synthetase (ADP-forming), EC 6.2.1.5
   CoA + Succinate + ATP <-> Succinyl-CoA + Phosphate + ADP  (cytosol)
   Genes: EcSMS35_0740 and EcSMS35_0741

3. Fumarase, EC 4.2.1.2
   Fumarate + H2O <-> L-Malate  (cytosol)
   Genes: EcSMS35_1587 or EcSMS35_1587 or EcSMS35_1589

4. Malate dehydrogenase, EC 1.1.1.299, 1.1.1.37
   NAD+ + L-Malate <-> H+ + NADH + Oxaloacetate  (cytosol)
   Genes: EcSMS35_3532

5. Citrate synthase, EC 2.3.3.1, 2.3.3.16, 2.3.3.3
   Acetyl-CoA + Oxaloacetate + H2O -> H+ + CoA + Citrate  (cytosol)
   Genes: EcSMS35_0732

6. Aconitase (half-reaction A, Citrate hydro-lyase), EC 4.2.1.3
   Citrate <-> cis-Aconitate + H2O  (cytosol)
   Genes: EcSMS35_0128 or EcSMS35_1853

7. Aconitase (half-reaction B, Isocitrate hydro-lyase), EC 4.2.1.3
   cis-Aconitate + H2O <-> Isocitrate  (cytosol)
   Genes: EcSMS35_0128 or EcSMS35_1853

8. Isocitrate dehydrogenase (NADP), EC 1.1.1.42
   NADP+ + Isocitrate <-> CO2 + NADPH + 2-Oxoglutarate  (cytosol)
   Genes: EcSMS35_1989

9. 2-Oxogluterate dehydrogenase, EC 1.2.1.52, 1.2.4.2, 1.8.1.4
   CoA + NAD+ + 2-Oxoglutarate -> Succinyl-CoA + CO2 + NADH  (cytosol)
   Genes: EcSMS35_0126 and EcSMS35_0738 and EcSMS35_0739

10. Citrate lyase, EC 4.1.3.6
   Citrate -> Oxaloacetate + Acetate  (cytosol)
   Genes: (EcSMS35_0634 and EcSMS35_0635 and EcSMS35_0636) and EcSMS35_0633

11. Malate oxidase, EC 1.1.5.4
   L-Malate + O2 <-> Hydrogen peroxide + Oxaloacetate  (cytosol)

12. Malate dehydrogenase (ubiquinone 8 as acceptor)
   Ubiquinone-8 + L-Malate -> Ubiquinol-8 + Oxaloacetate  (cytosol)
   Genes: EcSMS35_2359

13. Malate dehydrogenase (menaquinone 8 as acceptor)
   L-Malate + Menaquinone 8 -> Menaquinol 8 + Oxaloacetate  (cytosol)
   Genes: EcSMS35_2359

14. Fumarate reductase
   Fumarate + Menaquinol 8 -> Menaquinone 8 + Succinate  (cytosol)
   Genes: EcSMS35_4622 and EcSMS35_4623 and EcSMS35_4624 and EcSMS35_4625

Subsystem: Citric Acid Cycle